Escherichia_45 (cgj-tang/MAMBO_MCMC_run): Chloroalkane and chloroalkene degradation
Organism: Escherichia coli O55:H7 str. CB9615
3 reactions and 7 genes.
The model file names no subsystems; reactions are grouped by the subsystem or pathway that their identifiers have in BiGG, VMH, KEGG or MetaCyc, so a group may be only a fragment of its pathway.

- NAD + trans-3-Chloro-2-propene-1-ol <=> NADH + H+ + 3-Chloroallyl aldehyde in the cytosol_0. trans-3-Chloro-2-propene-1-ol:NAD+ oxidoreductase (EC 1.1.1.1), encoded by (fig|701177.3.peg.5098) or (fig|701177.3.peg.4350) or (fig|701177.3.peg.1498) or (fig|701177.3.peg.1830) or (fig|701177.3.peg.425).
- NAD + cis-3-Chloro-2-propene-1-ol <=> NADH + H+ + cis-3-Chloroallyl aldehyde in the cytosol_0. cis-3-Chloro-2-propene-1-ol:NAD+ oxidoreductase (EC 1.1.1.1), encoded by (fig|701177.3.peg.425) or (fig|701177.3.peg.1498) or (fig|701177.3.peg.1830) or (fig|701177.3.peg.5098) or (fig|701177.3.peg.4350).
- H2O + Dichloromethane <=> Formaldehyde + 2 H+ + 2 Cl- in the cytosol_0. dichloromethane chloride lyase adding H2O chloride hydrolysing formaldehyde forming (EC 4.5.1.3), encoded by (fig|701177.3.peg.4611) or (fig|701177.3.peg.3791).